blankName (saracardoso/Metabolic_Models): Starch and sucrose metabolism
Organism: Homo sapiens
38 reactions and 31 genes.

reaction | equation | compartment | EC | gene rule | PMID
MAR04122 | H2O + 2 NAD+ + UDP-glucose => 3 H+ + 2 NADH + UDP-glucuronate | cytosol | 1.1.1.22 | UGDH | 9737970, 9850599
MAR04837 | H2O + trehalose => 2 glucose | extracellular | 3.2.1.28 | TREH or PGGHG | 5125320, 8222277, 8773341, 9427547 Closed in the default model.
MAR09727 | UDP-glucose => H+ + UDP + glycogen | cytosol | 2.4.1.11 | GYS1 or GYS2 or PPP1R3C or PPP1R3B | - Closed in the default model.
MAR08568 | H2O + maltodecaose => fructose + maltononaose | cytosol | 3.2.1.1 | LYZL1 or AMY1B or AMY1C or AMY1A or AMY2B or AMY2A | - Closed in the default model.
MAR08570 | 2 H2O + maltononaose => 2 fructose + maltoheptaose | cytosol | 3.2.1.1 | LYZL1 or AMY1B or AMY1C or AMY1A or AMY2B or AMY2A | - Closed in the default model.
MAR08572 | H2O + maltoheptaose => fructose + maltohexaose | cytosol | 3.2.1.1 | LYZL1 or AMY1B or AMY1C or AMY1A or AMY2B or AMY2A | - Closed in the default model.
MAR08574 | H2O + maltohexaose => fructose + maltopentaose | cytosol | 3.2.1.1 | LYZL1 or AMY1B or AMY1C or AMY1A or AMY2B or AMY2A | - Closed in the default model.
MAR08576 | H2O + maltopentaose => fructose + maltotetraose | cytosol | 3.2.1.1 | LYZL1 or AMY1B or AMY1C or AMY1A or AMY2B or AMY2A | - Closed in the default model.
MAR08578 | H2O + maltotetraose => fructose + maltotriose | cytosol | 3.2.1.1 | LYZL1 or AMY1B or AMY1C or AMY1A or AMY2B or AMY2A | -
MAR08591 | H2O + maltotriose => glucose + maltose | cytosol | 3.2.1.20 | GANC or MGAM | - Closed in the default model.
MAR08582 | H2O + maltose => 2 fructose | cytosol | 3.2.1.1 | LYZL1 or AMY1B or AMY1C or AMY1A or AMY2B or AMY2A | - Closed in the default model.
MAR08587 | H2O + maltose => 2 glucose | cytosol | 3.2.1.20 | GANC or MGAM | - Closed in the default model.
MAR08580 | H2O + maltotriose => fructose + maltose | cytosol | 3.2.1.1 | LYZL1 or AMY1B or AMY1C or AMY1A or AMY2B or AMY2A | - Closed in the default model.
MAR08569 | H2O + maltodecaose => glucose + maltononaose | extracellular | 3.2.1.1 | LYZL1 or AMY1B or AMY1C or AMY1A or AMY2B or AMY2A | - Closed in the default model.
MAR08571 | 2 H2O + maltononaose => 2 glucose + maltoheptaose | extracellular | 3.2.1.1 | LYZL1 or AMY1B or AMY1C or AMY1A or AMY2B or AMY2A | - Closed in the default model.
MAR08573 | H2O + maltoheptaose => glucose + maltohexaose | extracellular | 3.2.1.1 | LYZL1 or AMY1B or AMY1C or AMY1A or AMY2B or AMY2A | - Closed in the default model.
MAR08575 | H2O + maltohexaose => glucose + maltopentaose | extracellular | 3.2.1.1 | LYZL1 or AMY1B or AMY1C or AMY1A or AMY2B or AMY2A | - Closed in the default model.
MAR08577 | H2O + maltopentaose => glucose + maltotetraose | extracellular | 3.2.1.1 | LYZL1 or AMY1B or AMY1C or AMY1A or AMY2B or AMY2A | - Closed in the default model.
MAR08579 | H2O + maltotetraose => glucose + maltotriose | extracellular | 3.2.1.1 | LYZL1 or AMY1B or AMY1C or AMY1A or AMY2B or AMY2A | - Closed in the default model.
MAR08581 | H2O + maltotriose => glucose + maltose | extracellular | 3.2.1.1 | LYZL1 or AMY1B or AMY1C or AMY1A or AMY2B or AMY2A | - Closed in the default model.
MAR03989 | H2O + maltose => 2 glucose | extracellular | 3.2.1.20 | CAPN3 or GAA or GANC or MGAM | 1885588, 2141837, 3128290, 6362728, 7358666 Closed in the default model.
MAR08592 | H2O + maltotriose => glucose + maltose | lysosome | 3.2.1.20 | GAA | -
MAR08589 | H2O + maltose => 2 glucose | lysosome | 3.2.1.20 | GAA | -
MAR08583 | 8 H2O + starch structure 1 => 8 glucose + starch structure 2 | extracellular | 3.2.1.3 | MGAM | - Closed in the default model.
MAR08584 | H2O + starch structure 2 => glucose + maltose | extracellular | 3.2.1.10 | SI | - Closed in the default model.
Alpha-Amylase, Extracellular (Glygn2 -> Glygn4) | 8 H2O + glycogenin G4G7 => 8 glucose + Glycogen, Structure 4 (Glycogenin-1,6-{2[1,4-Glc], [1,4-Glc]}) | extracellular | 3.2.1.1 | (SLC7A9 and SLC3A1) or SLC3A2 or AMY1B or AMY1C or AMY1A or AMY2B or AMY2A | - Closed in the default model.
Oligo-1, 6-Glucosidase (Glygn4 -> Glygn5), Extracellular | H2O + Glycogen, Structure 4 (Glycogenin-1,6-{2[1,4-Glc], [1,4-Glc]}) => glucose + Glycogen, Structure 5 (Glycogenin-2[1,4-Glc]) | extracellular | 3.2.1.10 | SI | - Closed in the default model.
Alpha, Alpha-Trehalase | H2O + trehalose => 2 glucose | cytosol | 3.2.1.28 | TREH or PGGHG | - Closed in the default model.
UDPglucose Pyrophosphohydrolase | H2O + UDP-glucose => 2 H+ + UMP + glucose-1-phosphate | extracellular | 3.6.1.45 | ENPP3 or ENPP1 | 11579996, 11946484, 12429023, 12846830, 1315502, 2822037, 2848456, 3001038, 4403504, 7532398, 7860751, 8001561
MAR05395 | glycogenin + 8 UDP-glucose => glycogenin G8 + 8 H+ + 8 UDP | cytosol | 2.4.1.186 | GYG2 or GYG1 | 12133002, 4475632, 5810070
MAR05396 | glycogenin G8 + 3 UDP-glucose => glycogenin G11 + 3 H+ + 3 UDP | cytosol | 2.4.1.11 | GYG2 or GYS1 or GYS2 or GYG1 | 12133002, 4475632, 5810070
MAR05397 | glycogenin G11 => glycogenin G4G7 | cytosol | 2.4.1.18 | GBE1 | 12133002, 4475632, 5810070
MAR05398 | glycogenin G4G7 + 3 Pi => 3 glucose-1-phosphate + glycogenin G4G4 | cytosol | 2.4.1.1 | PYGM or PYGL or PYGB | 12133002, 4475632, 5810070
MAR08585 | 1,3-bisphospho-D-glycerate + glucose-1-phosphate => 3-phospho-D-glycerate + glucose-1,6-bisphosphate | cytosol | 2.7.1.106 | PGM2L1 | -
MAR05399 | glycogenin G4G4 => glycogenin G7G1 | cytosol | 2.4.1.25 | AGL | 12133002, 4475632, 5810070
MAR05400 | glycogenin G7G1 + H2O => glucose + glycogenin G7 | cytosol | 3.2.1.33 | AGL | 12133002, 4475632, 5810070
MAR05401 | glycogenin G7 + 7 Pi => 7 glucose-1-phosphate + glycogenin | cytosol | 2.4.1.1 | PYGM or PYGL or PYGB | 12133002, 4475632, 5810070
Glycogen Debranching Enzyme | glycogenin G4G4 + H2O => glucose + glycogenin G7 | cytosol | 3.2.1.33 | AGL | 1374391

Genes: CAPN3, GAA, GANC, MGAM, UGDH, TREH, PGGHG, GYG2, GYG1, GYS1, GYS2, PPP1R3C, PPP1R3B, GBE1, PYGM, PYGL, PYGB, AGL, LYZL1, AMY1B, AMY1C, AMY1A, AMY2B, AMY2A, SI, PGM2L1, SLC7A9, SLC3A1, SLC3A2, ENPP3, ENPP1